Fatty acid biosynthesis in Bacteroides salanitronis (metagenomic species pangenome msp_0934)
Subsystem of Gut microbiome atlas model msp_0934, a genome-scale metabolic model of Bacteroides salanitronis (metagenomic species pangenome msp_0934). It holds 41 reactions.
The model file names no subsystems; reactions are grouped by the subsystem or pathway that their identifiers have in BiGG, VMH, KEGG or MetaCyc, so a group may be only a fragment of its pathway.

reaction | equation | compartment | EC | gene rule | PMID
Acetyl-CoA:carbon-dioxide ligase (ADP-forming) | ATP + Acetyl-CoA + H2CO3 <-> ADP + Phosphate + H+ + Malonyl-CoA | cytosol | 6.4.1.2 | - | -
malonyl-ACP:[acyl-carrier-protein] transferase | Malonyl-CoA + ACP <-> CoA + Malonyl-acyl-carrierprotein- | cytosol | 2.3.1.0, 2.3.1.39, 2.3.1.85, 2.3.1.86 | - | -
Octanoyl-[acyl-carrier protein]:malonyl-[acyl-carrier-protein] | H+ + Octanoyl-ACP + Malonyl-acyl-carrierprotein- -> CO2 + 3-oxodecanoyl-acp + ACP | cytosol | 2.3.1.41, 2.3.1.85, 2.3.1.86, 2.3.1.179, 2.3.1.180 | - | -
(3R)-3-Hydroxydecanoyl-[acyl-carrier-protein]:NADP+ oxidoreductase | NADPH + H+ + 3-oxodecanoyl-acp -> NADP + (R)-3-Hydroxydecanoyl-[acyl-carrier protein] | cytosol | 1.1.1.100, 2.3.1.85, 2.3.1.86 | - | -
(3R)-3-Hydroxybutanoyl-[acyl-carrier-protein] hydro-lyase | (R)-3-Hydroxydecanoyl-[acyl-carrier protein] <-> H2O + (2E)-Decenoyl-[acp] | cytosol | 2.3.1.85, 2.3.1.86, 4.2.1.58, 4.2.1.60, 4.2.1.61 | - | -
Decanoyl-[acyl-carrier protein]:malonyl-CoA | NADH + H+ + (2E)-Decenoyl-[acp] -> NAD + Decanoyl-ACP | cytosol | 1.3.1.9, 2.3.1.86 | - | -
Decanoyl-[acyl-carrier protein]:malonyl-[acyl-carrier-protein] | H+ + Decanoyl-ACP + Malonyl-acyl-carrierprotein- -> CO2 + 3-oxododecanoyl-acp + ACP | cytosol | 2.3.1.41, 2.3.1.85, 2.3.1.86, 2.3.1.179, 2.3.1.180 | - | -
(3R)-3-Hydroxydodecanoyl-[acyl-carrier-protein]:NADP+ oxidoreductase | NADPH + H+ + 3-oxododecanoyl-acp -> NADP + D-3-Hydroxydodecanoyl-[acp] | cytosol | 1.1.1.100, 2.3.1.85, 2.3.1.86 | - | -
(3R)-3-Hydroxybutanoyl-[acyl-carrier-protein] hydro-lyase | D-3-Hydroxydodecanoyl-[acp] <-> H2O + (2E)-Dodecenoyl-[acp] | cytosol | 2.3.1.85, 2.3.1.86, 4.2.1.58, 4.2.1.60, 4.2.1.61 | - | -
Dodecanoyl-[acyl-carrier protein]:malonyl-CoA | NADH + H+ + (2E)-Dodecenoyl-[acp] -> NAD + Dodecanoyl-ACP | cytosol | 1.3.1.9, 2.3.1.86 | - | -
dodecanoyl-[acyl-carrier-protein]:malonyl-[acyl-carrier-protein] | H+ + Dodecanoyl-ACP + Malonyl-acyl-carrierprotein- -> CO2 + 3-oxotetradecanoyl-acp + ACP | cytosol | 2.3.1.41, 2.3.1.85, 2.3.1.86, 2.3.1.179, 2.3.1.180 | - | -
(3R)-3-Hydroxytetradecanoyl-[acyl-carrier-protein]:NADP+ | NADPH + H+ + 3-oxotetradecanoyl-acp -> NADP + HMA | cytosol | 1.1.1.100, 2.3.1.85, 2.3.1.86 | - | -
(3R)-3-Hydroxypalmitoyl-[acyl-carrier-protein] hydro-lyase | HMA <-> H2O + (2E)-Tetradecenoyl-[acp] | cytosol | 2.3.1.85, 2.3.1.86, 4.2.1.61 | - | -
Tetradecanoyl-[acyl-carrier protein]:malonyl-CoA | NADH + H+ + (2E)-Tetradecenoyl-[acp] -> NAD + Myristoyl-ACP | cytosol | 1.3.1.9, 2.3.1.86 | - | -
Tetradecanoyl-[acyl-carrier protein]:malonyl-[acyl-carrier-protein] | H+ + Myristoyl-ACP + Malonyl-acyl-carrierprotein- -> CO2 + 3-oxohexadecanoyl-acp + ACP | cytosol | 2.3.1.41, 2.3.1.85, 2.3.1.86, 2.3.1.179, 2.3.1.180 | - | -
(3R)-3-Hydroxypalmitoyl-[acyl-carrier-protein]:NADP+ oxidoreductase | NADPH + H+ + 3-oxohexadecanoyl-acp -> NADP + R-3-hydroxypalmitoyl-acyl-carrierprotein- | cytosol | 1.1.1.100, 2.3.1.85, 2.3.1.86 | - | -
(3R)-3-Hydroxypalmitoyl-[acyl-carrier-protein] hydro-lyase | R-3-hydroxypalmitoyl-acyl-carrierprotein- <-> H2O + (2E)-Hexadecenoyl-[acp] | cytosol | 2.3.1.85, 2.3.1.86, 4.2.1.61 | - | -
Hexadecanoyl-[acyl-carrier protein]:malonyl-CoA | NADH + H+ + (2E)-Hexadecenoyl-[acp] -> NAD + hexadecanoyl-acp | cytosol | 1.3.1.9, 2.3.1.86 | - | -
Hexadecanoyl-[acyl-carrier protein:malonyl-CoA | NADPH + H+ + (2E)-Hexadecenoyl-[acp] -> NADP + hexadecanoyl-acp | cytosol | 1.3.1.10, 2.3.1.85 | - | -
Tetradecanoyl-[acyl-carrier protein]:malonyl-CoA | NADPH + H+ + (2E)-Tetradecenoyl-[acp] -> NADP + Myristoyl-ACP | cytosol | 1.3.1.10, 2.3.1.85 | - | -
Dodecanoyl-[acyl-carrier protein]: malonyl-CoA | NADPH + H+ + (2E)-Dodecenoyl-[acp] -> NADP + Dodecanoyl-ACP | cytosol | 1.3.1.10, 2.3.1.85 | - | -
Decanoyl-[acyl-carrier protein]:malonyl-CoA | NADPH + H+ + (2E)-Decenoyl-[acp] -> NADP + Decanoyl-ACP | cytosol | 1.3.1.10, 2.3.1.85 | - | -
butyryl-[acyl-carrier protein]:malonyl-[acyl-carrier-protein] | H+ + Butyryl-ACP + Malonyl-acyl-carrierprotein- -> CO2 + 3-Oxohexanoyl-[acp] + ACP | cytosol | 2.3.1.41, 2.3.1.85, 2.3.1.86, 2.3.1.179, 2.3.1.180 | - | -
(3R)-3-Hydroxyhexanoyl-[acyl-carrier-protein]:NADP+ oxidoreductase | NADPH + H+ + 3-Oxohexanoyl-[acp] -> NADP + D-3-Hydroxyhexanoyl-[acp] | cytosol | 1.1.1.100, 2.3.1.85, 2.3.1.86 | - | -
(3R)-3-Hydroxybutanoyl-[acyl-carrier-protein] hydro-lyase | D-3-Hydroxyhexanoyl-[acp] <-> H2O + (2E)-Hexenoyl-[acp] | cytosol | 2.3.1.85, 2.3.1.86, 4.2.1.58 | - | -
Hexanoyl-[acyl-carrier protein]:malonyl-CoA | NADH + H+ + (2E)-Hexenoyl-[acp] -> NAD + Hexanoyl-ACP | cytosol | 1.3.1.9, 2.3.1.86 | - | -
hexanoyl-[acyl-carrier protein]:malonyl-[acyl-carrier-protein] | H+ + Hexanoyl-ACP + Malonyl-acyl-carrierprotein- -> CO2 + 3-oxooctanoyl-acp + ACP | cytosol | 2.3.1.41, 2.3.1.85, 2.3.1.86, 2.3.1.179, 2.3.1.180 | - | -
(3R)-3-Hydroxyoctanoyl-[acyl-carrier-protein]:NADP+ oxidoreductase | NADPH + H+ + 3-oxooctanoyl-acp -> NADP + (R)-3-Hydroxyoctanoyl-[acyl-carrier protein] | cytosol | 1.1.1.100, 2.3.1.85, 2.3.1.86 | - | -
(3R)-3-Hydroxybutanoyl-[acyl-carrier-protein] hydro-lyase | (R)-3-Hydroxyoctanoyl-[acyl-carrier protein] <-> H2O + (2E)-Octenoyl-[acp] | cytosol | 2.3.1.85, 2.3.1.86, 4.2.1.58, 4.2.1.59, 4.2.1.61 | - | -
Octanoyl-[acyl-carrier protein]:malonyl-CoA | NADH + H+ + (2E)-Octenoyl-[acp] -> NAD + Octanoyl-ACP | cytosol | 1.3.1.9, 2.3.1.86 | - | -
Octanoyl-[acyl-carrier protein]:malonyl-CoA | NADPH + H+ + (2E)-Octenoyl-[acp] -> NADP + Octanoyl-ACP | cytosol | 1.3.1.10, 2.3.1.85 | - | -
Hexanoyl-[acyl-carrier protein]:oxoacyl- and enoyl-reducing and | NADPH + H+ + (2E)-Hexenoyl-[acp] -> NADP + Hexanoyl-ACP | cytosol | 1.3.1.10, 2.3.1.85 | - | -
Acyl-[acyl-carrier-protein]:malonyl-[acyl-carrier-protein] | H+ + Malonyl-acyl-carrierprotein- + Acetyl-ACP -> CO2 + Acetoacetyl-ACP + ACP | cytosol | 2.3.1.41, 2.3.1.85, 2.3.1.86, 2.3.1.179, 2.3.1.180 | - | -
(3R)-3-Hydroxybutanoyl-[acyl-carrier protein]:NADP+ oxidoreductase | NADP + (R)-3-Hydroxybutanoyl-[acyl-carrier protein] <-> NADPH + H+ + Acetoacetyl-ACP | cytosol | 1.1.1.100, 2.3.1.85, 2.3.1.86 | - | -
Palmitate:CoA ligase (AMP-forming) | ATP + CoA + H+ + Palmitate -> PPi + AMP + Palmitoyl-CoA | cytosol | 6.2.1.3 | - | -
(3R)-3-Hydroxybutanoyl-[acyl-carrier-protein] hydro-lyase | (R)-3-Hydroxybutanoyl-[acyl-carrier protein] <-> H2O + But-2-enoyl-[acyl-carrier protein] | cytosol | 4.2.1.58 | - | -
Butyryl-[acyl-carrier protein]:malonyl-CoA | NADH + H+ + But-2-enoyl-[acyl-carrier protein] -> NAD + Butyryl-ACP | cytosol | 1.3.1.9, 2.3.1.86 | - | -
Butyryl-[acyl-carrier protein]:malonyl-CoA | NADPH + H+ + But-2-enoyl-[acyl-carrier protein] -> NADP + Butyryl-ACP | cytosol | 1.3.1.10 | - | -
3oxoacyl-acp reductase (c18:0) | NADPH + H+ + 3-Oxostearoyl-[acp] -> NADP + 3-Hydroxystearoyl-[acp] | cytosol | 1.1.1.100 | - | -
3hydroxyacyl-acp dehydratase (c18:0) | H2O + (2E)-Octadecenoyl-[acp] -> 3-Hydroxystearoyl-[acp] | cytosol | 4.2.1.- | - | -
rxn07579 | NADH + H+ + (2E)-Octadecenoyl-[acp] -> NAD + Stearoyl-[acyl-carrier protein] | cytosol | 1.3.1.- | - | -